Biosynthesis of amino acids - Ornithinimicrobium faecis
KEGG pathway ofa01230
Organism: Ornithinimicrobium faecis (Prokaryotes > Bacteria > Actinomycetota > Ornithinimicrobium)
Genes are placed on KEGG's reference pathway by orthology. The organism may not use every step.
Class: Pathway map

This map presents a modular architecture of the biosynthesis pathways of twenty amino acids, which may be viewed as consisting of the core part and its extensions. The core part is the KEGG module for conversion of three-carbon compounds from glyceraldehyde-3P to pyruvate, together with the pathways around serine and glycine. This KEGG module is the most conserved one in the KEGG MODULE database and is found in almost all the completely sequenced genomes. The extensions are the pathways containing the reaction modules RM001, RM033, RM032, and RM002 for biosynthesis of branched-chain amino acids (left) and basic amino acids (bottom), and the pathways for biosynthesis of histidine and aromatic amino acids (top right). It is interesting to note that the so-called essential amino acids that cannot be synthesized in human and other organisms generally appear in these extensions. Furthermore, the bottom extension of basic amino acids appears to be most divergent containing multiple pathways for lysine biosynthesis and multiple gene sets for arginine biosynthesis.

## Valine/isoleucine biosynthesis, pyruvate => valine / 2-oxobutanoate => isoleucine (module M00019, complete in this genome)
1) Pyruvate => (S)-2-Acetolactate. (S)-2-Acetolactate + CO2 <=> 2 Pyruvate (R00226, EC 2.2.1.6). Catalysed by acetolactate synthase I/II/III large subunit: NF556_02645, NF556_05325; acetolactate synthase I/III small subunit: ilvN (NF556_02650).
2) (S)-2-Acetolactate <=> 3-Hydroxy-3-methyl-2-oxobutanoic acid (R05071, EC 1.1.1.86). Catalysed by ketol-acid reductoisomerase: ilvC (NF556_02655), NF556_16980.
3) 3-Hydroxy-3-methyl-2-oxobutanoic acid => (R)-2,3-Dihydroxy-3-methylbutanoate. (R)-2,3-Dihydroxy-3-methylbutanoate + NADP+ <=> 3-Hydroxy-3-methyl-2-oxobutanoic acid + NADPH + H+ (R04440, EC 1.1.1.86). Catalysed by ketol-acid reductoisomerase: ilvC, NF556_16980.
  Alternative to steps 2-3: (S)-2-Acetolactate => (R)-2,3-Dihydroxy-3-methylbutanoate. (R)-2,3-Dihydroxy-3-methylbutanoate + NADP+ <=> (S)-2-Acetolactate + NADPH + H+ (R04439, EC 1.1.1.86). Catalysed by ketol-acid reductoisomerase: ilvC, NF556_16980.
4) (R)-2,3-Dihydroxy-3-methylbutanoate => 3-Methyl-2-oxobutanoic acid. (R)-2,3-Dihydroxy-3-methylbutanoate <=> 3-Methyl-2-oxobutanoic acid + H2O (R04441, EC 4.2.1.9). Catalysed by dihydroxy-acid dehydratase: ilvD (NF556_02660).
5) 3-Methyl-2-oxobutanoic acid <=> L-Valine. L-Valine + 2-Oxoglutarate <=> 3-Methyl-2-oxobutanoic acid + L-Glutamate (R01214, EC 2.6.1.42). Catalysed by branched-chain amino acid aminotransferase: NF556_10125, NF556_16975.
6) New starting compound: 2-Oxobutanoate => (S)-2-Aceto-2-hydroxybutanoate. Pyruvate + 2-Oxobutanoate <=> (S)-2-Aceto-2-hydroxybutanoate + CO2 (R08648, EC 2.2.1.6). Catalysed by acetolactate synthase I/II/III large subunit: NF556_02645, NF556_05325; acetolactate synthase I/III small subunit: ilvN.
7) (S)-2-Aceto-2-hydroxybutanoate <=> (R)-3-Hydroxy-3-methyl-2-oxopentanoate (R05069, EC 1.1.1.86). Catalysed by ketol-acid reductoisomerase: ilvC, NF556_16980.
8) (R)-3-Hydroxy-3-methyl-2-oxopentanoate => (R)-2,3-Dihydroxy-3-methylpentanoate. (R)-2,3-Dihydroxy-3-methylpentanoate + NADP+ <=> (R)-3-Hydroxy-3-methyl-2-oxopentanoate + NADPH + H+ (R05068, EC 1.1.1.86). Catalysed by ketol-acid reductoisomerase: ilvC, NF556_16980.
9) (R)-2,3-Dihydroxy-3-methylpentanoate => (S)-3-Methyl-2-oxopentanoic acid. (R)-2,3-Dihydroxy-3-methylpentanoate <=> (S)-3-Methyl-2-oxopentanoic acid + H2O (R05070, EC 4.2.1.9). Catalysed by dihydroxy-acid dehydratase: ilvD.
10) (S)-3-Methyl-2-oxopentanoic acid <=> L-Isoleucine. L-Isoleucine + 2-Oxoglutarate <=> (S)-3-Methyl-2-oxopentanoic acid + L-Glutamate (R02199, EC 2.6.1.42). Catalysed by branched-chain amino acid aminotransferase: NF556_10125, NF556_16975.

## Methionine biosynthesis, aspartate => homoserine => methionine (module M00017, complete in this genome)
1) L-Aspartate => 4-Phospho-L-aspartate. ATP + L-Aspartate <=> ADP + 4-Phospho-L-aspartate (R00480, EC 2.7.2.4). Catalysed by aspartate kinase: NF556_12240, NF556_14695.
2) 4-Phospho-L-aspartate => L-Aspartate 4-semialdehyde. L-Aspartate 4-semialdehyde + Orthophosphate + NADP+ <=> 4-Phospho-L-aspartate + NADPH + H+ (R02291, EC 1.2.1.11). Catalysed by aspartate-semialdehyde dehydrogenase: NF556_14700.
3) L-Aspartate 4-semialdehyde => L-Homoserine. L-Homoserine + NAD+ <=> L-Aspartate 4-semialdehyde + NADH + H+ (R01773, EC 1.1.1.3). Catalysed by homoserine dehydrogenase: NF556_17375. Alternatively: L-Homoserine + NADP+ <=> L-Aspartate 4-semialdehyde + NADPH + H+ (R01775, EC 1.1.1.3). Catalysed by homoserine dehydrogenase: NF556_17375.
4) L-Homoserine => O-Succinyl-L-homoserine. Succinyl-CoA + L-Homoserine <=> CoA + O-Succinyl-L-homoserine (R01777, EC 2.3.1.46). Catalysed by homoserine O-acetyltransferase/O-succinyltransferase: NF556_01170, NF556_02545.
5) O-Succinyl-L-homoserine => L-Cystathionine. O-Succinyl-L-homoserine + L-Cysteine <=> L-Cystathionine + Succinate (R03260, EC 2.5.1.48). Catalysed by cystathionine gamma-synthase: metB (NF556_08025), NF556_12315, NF556_20255.
6) From the product of step 3: L-Homoserine => O-Phospho-L-homoserine. ATP + L-Homoserine <=> ADP + O-Phospho-L-homoserine (R01771, EC 2.7.1.39). Catalysed by homoserine kinase: thrB (NF556_15945).
7) O-Phospho-L-homoserine => L-Cystathionine. Reaction R13363. No gene is listed for this step.
8) L-Cystathionine => L-Homocysteine. L-Cystathionine + H2O <=> L-Homocysteine + Ammonia + Pyruvate (R01286, EC 4.4.1.13). Catalysed by cysteine-S-conjugate beta-lyase: NF556_01870.
9) L-Homocysteine => L-Methionine. 5-Methyltetrahydrofolate + L-Homocysteine <=> Tetrahydrofolate + L-Methionine (R00946, EC 2.1.1.13). Catalysed by 5-methyltetrahydrofolate--homocysteine methyltransferase: metH (NF556_03280).

## Histidine biosynthesis, PRPP => histidine (module M00026, complete in this genome)
1) 5-Phospho-alpha-D-ribose 1-diphosphate => 1-(5-Phospho-D-ribosyl)-ATP. 1-(5-Phospho-D-ribosyl)-ATP + Diphosphate <=> ATP + 5-Phospho-alpha-D-ribose 1-diphosphate (R01071, EC 2.4.2.17). Catalysed by ATP phosphoribosyltransferase: hisG (NF556_10405).
2) 1-(5-Phospho-D-ribosyl)-ATP => Phosphoribosyl-AMP. 1-(5-Phospho-D-ribosyl)-ATP + H2O <=> Phosphoribosyl-AMP + Diphosphate (R04035, EC 3.6.1.31). Catalysed by phosphoribosyl-AMP cyclohydrolase / phosphoribosyl-ATP pyrophosphohydrolase: hisIE (NF556_10440).
3) Phosphoribosyl-AMP => 5-(5-Phospho-D-ribosylaminoformimino)-1-(5-phosphoribosyl)-imidazole-4-carboxamide. Phosphoribosyl-AMP + H2O <=> 5-(5-Phospho-D-ribosylaminoformimino)-1-(5-phosphoribosyl)-imidazole-4-carboxamide (R04037, EC 3.5.4.19). Catalysed by phosphoribosyl-AMP cyclohydrolase / phosphoribosyl-ATP pyrophosphohydrolase: hisIE.
4) 5-(5-Phospho-D-ribosylaminoformimino)-1-(5-phosphoribosyl)-imidazole-4-carboxamide <=> N-(5'-Phospho-D-1'-ribulosylformimino)-5-amino-1-(5''-phospho-D-ribosyl)-4-imidazolecarboxamide (R04640, EC 5.3.1.16). Catalysed by phosphoribosylformimino-5-aminoimidazole carboxamide ribotide isomerase: hisA (NF556_10430); phosphoribosyl isomerase A: NF556_12170.
5) N-(5'-Phospho-D-1'-ribulosylformimino)-5-amino-1-(5''-phospho-D-ribosyl)-4-imidazolecarboxamide => D-erythro-1-(Imidazol-4-yl)glycerol 3-phosphate. N-(5'-Phospho-D-1'-ribulosylformimino)-5-amino-1-(5''-phospho-D-ribosyl)-4-imidazolecarboxamide + L-Glutamine <=> D-erythro-1-(Imidazol-4-yl)glycerol 3-phosphate + 1-(5'-Phosphoribosyl)-5-amino-4-imidazolecarboxamide + L-Glutamate (R04558, EC 4.3.2.10). Catalysed by imidazole glycerol-phosphate synthase subunit HisF: hisF (NF556_10435); imidazole glycerol-phosphate synthase subunit HisH: hisH (NF556_10425).
6) D-erythro-1-(Imidazol-4-yl)glycerol 3-phosphate => 3-(Imidazol-4-yl)-2-oxopropyl phosphate. D-erythro-1-(Imidazol-4-yl)glycerol 3-phosphate <=> 3-(Imidazol-4-yl)-2-oxopropyl phosphate + H2O (R03457, EC 4.2.1.19). Catalysed by imidazoleglycerol-phosphate dehydratase / histidinol-phosphatase: hisB (NF556_10420).
7) 3-(Imidazol-4-yl)-2-oxopropyl phosphate => L-Histidinol phosphate. L-Histidinol phosphate + 2-Oxoglutarate <=> 3-(Imidazol-4-yl)-2-oxopropyl phosphate + L-Glutamate (R03243, EC 2.6.1.9). Catalysed by histidinol-phosphate aminotransferase: hisC (NF556_01390), hisC (NF556_10415).
8) L-Histidinol phosphate => L-Histidinol. L-Histidinol phosphate + H2O <=> L-Histidinol + Orthophosphate (R03013, EC 3.1.3.15). Catalysed by imidazoleglycerol-phosphate dehydratase / histidinol-phosphatase: hisB; histidinol-phosphatase: NF556_14550.
9) L-Histidinol => L-Histidinal. L-Histidinol + NAD+ <=> L-Histidinal + NADH + H+ (R03012, EC 1.1.1.23). Catalysed by histidinol dehydrogenase: hisD (NF556_10410).
10) L-Histidinal => L-Histidine. L-Histidinal + H2O + NAD+ <=> L-Histidine + NADH + H+ (R01163, EC 1.1.1.23). Catalysed by histidinol dehydrogenase: hisD.

## Glycolysis, core module involving three-carbon compounds (module M00002, complete in this genome)
1) Glycerone phosphate <=> D-Glyceraldehyde 3-phosphate. D-Glyceraldehyde 3-phosphate <=> Glycerone phosphate (R01015, EC 5.3.1.1). Catalysed by triosephosphate isomerase (TIM): tpiA (NF556_11500).
2) D-Glyceraldehyde 3-phosphate <=> 3-Phospho-D-glyceroyl phosphate. D-Glyceraldehyde 3-phosphate + Orthophosphate + NAD+ <=> 3-Phospho-D-glyceroyl phosphate + NADH + H+ (R01061, EC 1.2.1.12). Catalysed by glyceraldehyde 3-phosphate dehydrogenase (phosphorylating): gap (NF556_11510).
3) 3-Phospho-D-glyceroyl phosphate <=> 3-Phospho-D-glycerate. ATP + 3-Phospho-D-glycerate <=> ADP + 3-Phospho-D-glyceroyl phosphate (R01512, EC 2.7.2.3). Catalysed by phosphoglycerate kinase: NF556_11505.
4) 3-Phospho-D-glycerate <=> 2-Phospho-D-glycerate. 2-Phospho-D-glycerate <=> 3-Phospho-D-glycerate (R01518, EC 5.4.2.12). Catalysed by 2,3-bisphosphoglycerate-independent phosphoglycerate mutase: gpmI (NF556_03455).
5) 2-Phospho-D-glycerate <=> Phosphoenolpyruvate. 2-Phospho-D-glycerate <=> Phosphoenolpyruvate + H2O (R00658, EC 4.2.1.11). Catalysed by enolase 1/2/3: eno (NF556_17805).
6) Phosphoenolpyruvate => Pyruvate. ATP + Pyruvate <=> ADP + Phosphoenolpyruvate (R00200, EC 2.7.1.40). Catalysed by pyruvate kinase: pyk (NF556_11705).

## Pentose phosphate pathway, non-oxidative phase, fructose-6P => ribose-5P (module M00007, complete in this genome)
1) D-Fructose 6-phosphate + D-Glyceraldehyde 3-phosphate <=> D-Erythrose 4-phosphate + D-Xylulose 5-phosphate (R01067, EC 2.2.1.1). Catalysed by transketolase: tkt (NF556_11465), NF556_16120, NF556_16125.
2) D-Erythrose 4-phosphate + D-Fructose 6-phosphate <=> Sedoheptulose 7-phosphate + D-Glyceraldehyde 3-phosphate. Sedoheptulose 7-phosphate + D-Glyceraldehyde 3-phosphate <=> D-Erythrose 4-phosphate + D-Fructose 6-phosphate (R08575, EC 2.2.1.2). Catalysed by transaldolase: tal (NF556_11470).
3) Sedoheptulose 7-phosphate + D-Glyceraldehyde 3-phosphate <=> D-Ribose 5-phosphate + D-Xylulose 5-phosphate (R01641, EC 2.2.1.1). Catalysed by transketolase: tkt, NF556_16120, NF556_16125.
4) D-Xylulose 5-phosphate <=> D-Ribulose 5-phosphate. D-Ribulose 5-phosphate <=> D-Xylulose 5-phosphate (R01529, EC 5.1.3.1). Catalysed by ribulose-phosphate 3-epimerase: rpe (NF556_11765).
5) D-Ribulose 5-phosphate <=> D-Ribose 5-phosphate. D-Ribose 5-phosphate <=> D-Ribulose 5-phosphate (R01056, EC 5.3.1.6). Catalysed by ribose 5-phosphate isomerase B: NF556_15340.

## Citrate cycle, first carbon oxidation, oxaloacetate => 2-oxoglutarate (module M00010, complete in this genome)
1) Oxaloacetate + Acetyl-CoA => Citrate. Citrate + CoA <=> Acetyl-CoA + H2O + Oxaloacetate (R00351, EC 2.3.3.1). Catalysed by citrate synthase: NF556_05035, NF556_13180, NF556_13185.
2) Citrate => Isocitrate. Citrate <=> cis-Aconitate + H2O (R01325, EC 4.2.1.3). Catalysed by aconitate hydratase A / 2-methylisocitrate dehydratase: NF556_09035. Then: Isocitrate <=> cis-Aconitate + H2O (R01900, EC 4.2.1.3). Catalysed by aconitate hydratase A / 2-methylisocitrate dehydratase: NF556_09035. Alternatively: Citrate <=> Isocitrate (R01324, EC 4.2.1.3). Catalysed by aconitate hydratase A / 2-methylisocitrate dehydratase: NF556_09035.
3) Isocitrate => 2-Oxoglutarate. Isocitrate + NADP+ <=> Oxalosuccinate + NADPH + H+ (R01899, EC 1.1.1.42). Catalysed by isocitrate dehydrogenase: NF556_14300. Then: Oxalosuccinate <=> 2-Oxoglutarate + CO2 (R00268, EC 1.1.1.42). Catalysed by isocitrate dehydrogenase: NF556_14300. Alternatively: Isocitrate + NADP+ <=> 2-Oxoglutarate + CO2 + NADPH + H+ (R00267, EC 1.1.1.42). Catalysed by isocitrate dehydrogenase: NF556_14300.

## Proline biosynthesis, glutamate => proline (module M00015, complete in this genome)
1) L-Glutamate => L-Glutamyl 5-phosphate. ATP + L-Glutamate <=> ADP + L-Glutamyl 5-phosphate (R00239, EC 2.7.2.11). Catalysed by glutamate 5-kinase: proB (NF556_12910).
2) L-Glutamyl 5-phosphate => L-Glutamate 5-semialdehyde. L-Glutamate 5-semialdehyde + Orthophosphate + NADP+ <=> L-Glutamyl 5-phosphate + NADPH + H+ (R03313, EC 1.2.1.41). Catalysed by glutamate-5-semialdehyde dehydrogenase: NF556_12905.
3) L-Glutamate 5-semialdehyde => (S)-1-Pyrroline-5-carboxylate. L-Glutamate 5-semialdehyde <=> (S)-1-Pyrroline-5-carboxylate + H2O (R03314). Non-enzymatic.
4) (S)-1-Pyrroline-5-carboxylate => L-Proline. L-Proline + NADP+ <=> (S)-1-Pyrroline-5-carboxylate + NADPH + H+ (R01251, EC 1.5.1.2). Catalysed by pyrroline-5-carboxylate reductase: proC (NF556_18570).

## Arginine biosynthesis, ornithine => arginine (module M00844, complete in this genome)
1) Carbamoyl phosphate + L-Ornithine => L-Citrulline. Carbamoyl phosphate + L-Ornithine <=> Orthophosphate + L-Citrulline (R01398, EC 2.1.3.3). Catalysed by ornithine carbamoyltransferase: NF556_18085.
2) L-Citrulline + L-Aspartate => N-(L-Arginino)succinate. ATP + L-Citrulline + L-Aspartate <=> AMP + Diphosphate + N-(L-Arginino)succinate (R01954, EC 6.3.4.5). Catalysed by argininosuccinate synthase: argG (NF556_02530).
3) N-(L-Arginino)succinate => L-Arginine + Fumarate. N-(L-Arginino)succinate <=> Fumarate + L-Arginine (R01086, EC 4.3.2.1). Catalysed by argininosuccinate lyase: argH (NF556_12100).

## Cysteine biosynthesis, serine => cysteine (module M00021, complete in this genome)
1) L-Serine => O-Acetyl-L-serine. L-Serine + Acetyl-CoA <=> O-Acetyl-L-serine + CoA (R00586, EC 2.3.1.30). Catalysed by serine O-acetyltransferase: cysE (NF556_01860).
2) O-Acetyl-L-serine + Hydrogen sulfide => L-Cysteine. O-Acetyl-L-serine + Hydrogen sulfide <=> L-Cysteine + Acetate (R00897, EC 2.5.1.47). Catalysed by cysteine synthase: cysK (NF556_01855).

## Lysine biosynthesis, succinyl-DAP pathway, aspartate => lysine (module M00016, partly present)
1) L-Aspartate => 4-Phospho-L-aspartate. Reaction R00480 (NF556_12240, NF556_14695), as in step 1 of module M00017.
2) 4-Phospho-L-aspartate => L-Aspartate 4-semialdehyde. Reaction R02291 (NF556_14700), as in step 2 of module M00017.
3) L-Aspartate 4-semialdehyde => (2S,4S)-4-Hydroxy-2,3,4,5-tetrahydrodipicolinate. L-Aspartate 4-semialdehyde + Pyruvate <=> (2S,4S)-4-Hydroxy-2,3,4,5-tetrahydrodipicolinate + H2O (R10147, EC 4.3.3.7). Catalysed by 4-hydroxy-tetrahydrodipicolinate synthase: dapA (NF556_06645).
4) (2S,4S)-4-Hydroxy-2,3,4,5-tetrahydrodipicolinate => 2,3,4,5-Tetrahydrodipicolinate. 2,3,4,5-Tetrahydrodipicolinate + NAD+ + H2O <=> (2S,4S)-4-Hydroxy-2,3,4,5-tetrahydrodipicolinate + NADH + H+ (R04198, EC 1.17.1.8). Catalysed by 4-hydroxy-tetrahydrodipicolinate reductase: NF556_06650. Alternatively: 2,3,4,5-Tetrahydrodipicolinate + NADP+ + H2O <=> (2S,4S)-4-Hydroxy-2,3,4,5-tetrahydrodipicolinate + NADPH + H+ (R04199, EC 1.17.1.8). Catalysed by 4-hydroxy-tetrahydrodipicolinate reductase: NF556_06650.
5) 2,3,4,5-Tetrahydrodipicolinate => N-Succinyl-2-L-amino-6-oxoheptanedioate. Succinyl-CoA + 2,3,4,5-Tetrahydrodipicolinate + H2O <=> CoA + N-Succinyl-2-L-amino-6-oxoheptanedioate (R04365, EC 2.3.1.117). Catalysed by 2,3,4,5-tetrahydropyridine-2,6-dicarboxylate N-succinyltransferase: NF556_06640.
6) N-Succinyl-2-L-amino-6-oxoheptanedioate => N-Succinyl-LL-2,6-diaminoheptanedioate. N-Succinyl-LL-2,6-diaminoheptanedioate + 2-Oxoglutarate <=> N-Succinyl-2-L-amino-6-oxoheptanedioate + L-Glutamate (R04475, EC 2.6.1.17). Catalysed by N-succinyldiaminopimelate aminotransferase: NF556_13255.
7) N-Succinyl-LL-2,6-diaminoheptanedioate => LL-2,6-Diaminoheptanedioate. N-Succinyl-LL-2,6-diaminoheptanedioate + H2O <=> Succinate + LL-2,6-Diaminoheptanedioate (R02734, EC 3.5.1.18). Catalysed by succinyl-diaminopimelate desuccinylase: NF556_01575, dapE (NF556_05045).
8) LL-2,6-Diaminoheptanedioate => meso-2,6-Diaminoheptanedioate. Reaction R02735. No gene is listed for this step.
9) meso-2,6-Diaminoheptanedioate => L-Lysine. meso-2,6-Diaminoheptanedioate <=> L-Lysine + CO2 (R00451, EC 4.1.1.20). Catalysed by diaminopimelate decarboxylase: NF556_06630, lysA (NF556_06765).

## Shikimate pathway, phosphoenolpyruvate + erythrose-4P => chorismate (module M00022, partly present)
1) Phosphoenolpyruvate + D-Erythrose 4-phosphate => 2-Dehydro-3-deoxy-D-arabino-heptonate 7-phosphate. Phosphoenolpyruvate + D-Erythrose 4-phosphate + H2O <=> 2-Dehydro-3-deoxy-D-arabino-heptonate 7-phosphate + Orthophosphate (R01826, EC 2.5.1.54). Catalysed by 3-deoxy-7-phosphoheptulonate synthase: NF556_08530, NF556_10955.
2) 2-Dehydro-3-deoxy-D-arabino-heptonate 7-phosphate => 3-Dehydroquinate. 2-Dehydro-3-deoxy-D-arabino-heptonate 7-phosphate <=> 3-Dehydroquinate + Orthophosphate (R03083, EC 4.2.3.4). Catalysed by 3-dehydroquinate synthase: aroB (NF556_11905).
3) 3-Dehydroquinate => 3-Dehydroshikimate. 3-Dehydroquinate <=> 3-Dehydroshikimate + H2O (R03084, EC 4.2.1.10). Catalysed by 3-dehydroquinate dehydratase II: NF556_11885.
4) 3-Dehydroshikimate => Shikimate. Reaction R02413. No gene is listed for this step.
5) Shikimate => Shikimate 3-phosphate. ATP + Shikimate <=> ADP + Shikimate 3-phosphate (R02412, EC 2.7.1.71). Catalysed by shikimate kinase: NF556_11910.
6) Shikimate 3-phosphate => 5-O-(1-Carboxyvinyl)-3-phosphoshikimate. Phosphoenolpyruvate + Shikimate 3-phosphate <=> Orthophosphate + 5-O-(1-Carboxyvinyl)-3-phosphoshikimate (R03460, EC 2.5.1.19). Catalysed by 3-phosphoshikimate 1-carboxyvinyltransferase: aroA (NF556_14540).
7) 5-O-(1-Carboxyvinyl)-3-phosphoshikimate => Chorismate. 5-O-(1-Carboxyvinyl)-3-phosphoshikimate <=> Chorismate + Orthophosphate (R01714, EC 4.2.3.5). Catalysed by chorismate synthase: aroC (NF556_11915).

## Tryptophan biosynthesis, chorismate => tryptophan (module M00023, partly present)
1) Chorismate => Anthranilate. Reaction R00985 or R00986. No gene is listed for this step.
2) Anthranilate => N-(5-Phospho-D-ribosyl)anthranilate. N-(5-Phospho-D-ribosyl)anthranilate + Diphosphate <=> Anthranilate + 5-Phospho-alpha-D-ribose 1-diphosphate (R01073, EC 2.4.2.18). Catalysed by anthranilate phosphoribosyltransferase: trpD (NF556_08450).
3) N-(5-Phospho-D-ribosyl)anthranilate <=> 1-(2-Carboxyphenylamino)-1-deoxy-D-ribulose 5-phosphate (R03509, EC 5.3.1.24). Catalysed by phosphoribosyl isomerase A: NF556_12170.
4) 1-(2-Carboxyphenylamino)-1-deoxy-D-ribulose 5-phosphate => Indoleglycerol phosphate. 1-(2-Carboxyphenylamino)-1-deoxy-D-ribulose 5-phosphate <=> Indoleglycerol phosphate + CO2 + H2O (R03508, EC 4.1.1.48). Catalysed by indole-3-glycerol phosphate synthase: trpC (NF556_11730).
5) Indoleglycerol phosphate => L-Tryptophan. L-Serine + Indoleglycerol phosphate <=> L-Tryptophan + D-Glyceraldehyde 3-phosphate + H2O (R02722, EC 4.2.1.20). Catalysed by tryptophan synthase alpha chain: trpA (NF556_11720); tryptophan synthase beta chain: trpB (NF556_11725).

## Phenylalanine biosynthesis, chorismate => phenylpyruvate => phenylalanine (module M00024, partly present)
1) Chorismate <=> Prephenate (R01715, EC 5.4.99.5). Catalysed by chorismate mutase / prephenate dehydrogenase: tyrA (NF556_15505).
2) Prephenate => Phenylpyruvate. Prephenate <=> Phenylpyruvate + H2O + CO2 (R01373, EC 4.2.1.51). Catalysed by prephenate dehydratase: pheA (NF556_17445).
3) Phenylpyruvate => L-Phenylalanine. L-Phenylalanine + 2-Oxoglutarate <=> Phenylpyruvate + L-Glutamate (R00694, EC 2.6.1.1, 2.6.1.9). Catalysed by aspartate aminotransferase: NF556_04345, NF556_06635; histidinol-phosphate aminotransferase: hisC.

## Tyrosine biosynthesis, chorismate => HPP => tyrosine (module M00025, partly present)
1) Chorismate => Prephenate. Reaction R01715 (tyrA), as in step 1 of module M00024.
2) Prephenate => 3-(4-Hydroxyphenyl)pyruvate. Prephenate + NAD+ <=> 3-(4-Hydroxyphenyl)pyruvate + CO2 + NADH + H+ (R01728, EC 1.3.1.12). Catalysed by prephenate dehydrogenase: NF556_15635; chorismate mutase / prephenate dehydrogenase: tyrA.
3) 3-(4-Hydroxyphenyl)pyruvate => L-Tyrosine. L-Tyrosine + 2-Oxoglutarate <=> 3-(4-Hydroxyphenyl)pyruvate + L-Glutamate (R00734, EC 2.6.1.1, 2.6.1.9). Catalysed by aspartate aminotransferase: NF556_04345, NF556_06635; histidinol-phosphate aminotransferase: hisC.

## Isoleucine biosynthesis, pyruvate => 2-oxobutanoate (module M00535, partly present)
1) Pyruvate => (R)-2-Methylmalate. Reaction R07399. No gene is listed for this step.
2) (R)-2-Methylmalate => 2-Methylmaleate. (R)-2-Methylmalate <=> 2-Methylmaleate + H2O (R03896, EC 4.2.1.35). Catalysed by 3-isopropylmalate/(R)-2-methylmalate dehydratase large subunit: leuC (NF556_17480); 3-isopropylmalate/(R)-2-methylmalate dehydratase small subunit: leuD (NF556_17485).
3) 2-Methylmaleate => D-erythro-3-Methylmalate. 2-Methylmaleate + H2O <=> D-erythro-3-Methylmalate (R03898, EC 4.2.1.35). Catalysed by 3-isopropylmalate/(R)-2-methylmalate dehydratase large subunit: leuC; 3-isopropylmalate/(R)-2-methylmalate dehydratase small subunit: leuD.
4) D-erythro-3-Methylmalate => 2-Oxobutanoate. 2-Oxobutanoate + CO2 + NADH + H+ <=> D-erythro-3-Methylmalate + NAD+ (R00994, EC 1.1.1.85). Catalysed by 3-isopropylmalate dehydrogenase: NF556_17475.

## Serine biosynthesis, glycerate-3P => serine (module M00020, partly present)
1) 3-Phospho-D-glycerate <=> 3-Phosphonooxypyruvate. 3-Phospho-D-glycerate + NAD+ <=> 3-Phosphonooxypyruvate + NADH + H+ (R01513, EC 1.1.1.95). Catalysed by D-3-phosphoglycerate dehydrogenase / 2-oxoglutarate reductase: NF556_12945.
2) 3-Phosphonooxypyruvate <=> O-Phospho-L-serine. O-Phospho-L-serine + 2-Oxoglutarate <=> 3-Phosphonooxypyruvate + L-Glutamate (R04173, EC 2.6.1.52). Catalysed by phosphoserine aminotransferase: serC (NF556_12940).
3) O-Phospho-L-serine => L-Serine. Reaction R00582. No gene is listed for this step.

## Formaldehyde assimilation, ribulose monophosphate pathway (module M00345, partly present)
1) D-Ribulose 5-phosphate + Formaldehyde <=> D-arabino-Hex-3-ulose 6-phosphate. Reaction R05338. No gene is listed for this step.
2) D-arabino-Hex-3-ulose 6-phosphate <=> D-Fructose 6-phosphate. Reaction R05339. No gene is listed for this step.
3) D-Fructose 6-phosphate <=> D-Fructose 1,6-bisphosphate. ATP + D-Fructose 6-phosphate <=> ADP + D-Fructose 1,6-bisphosphate (R00756, EC 2.7.1.11). Catalysed by ATP-dependent phosphofructokinase / diphosphate-dependent phosphofructokinase: NF556_15015, NF556_20450.
4) D-Fructose 1,6-bisphosphate <=> D-Glyceraldehyde 3-phosphate. D-Fructose 1,6-bisphosphate <=> Glycerone phosphate + D-Glyceraldehyde 3-phosphate (R01068, EC 4.1.2.13). Catalysed by fructose-bisphosphate aldolase, class II: fbaA (NF556_19190).

## Further reactions
  N-Acetyl-L-citrulline => L-Citrulline. N-Acetyl-L-citrulline + H2O <=> Acetate + L-Citrulline (R09107, EC 3.5.1.16). Catalysed by acetylornithine deacetylase: NF556_14970.
  L-Threonine => 2-Oxobutanoate. L-Threonine <=> 2-Oxobutanoate + Ammonia (R00996, EC 4.3.1.19). Catalysed by threonine dehydratase: ilvA (NF556_17585), ilvA (NF556_20500).
  L-Methionine => S-Adenosyl-L-methionine. Orthophosphate + Diphosphate + S-Adenosyl-L-methionine <=> ATP + L-Methionine + H2O (R00177, EC 2.5.1.6). Catalysed by S-adenosylmethionine synthetase: metK (NF556_11805).
  S-Adenosyl-L-homocysteine => S-Ribosyl-L-homocysteine. S-Adenosyl-L-homocysteine + H2O <=> S-Ribosyl-L-homocysteine + Adenine (R00194, EC 3.2.2.9). Catalysed by adenosylhomocysteine nucleosidase: NF556_06715.
  N-Acetylornithine => L-Ornithine. N-Acetylornithine + H2O <=> Acetate + L-Ornithine (R00669, EC 3.5.1.16). Catalysed by acetylornithine deacetylase: NF556_14970.
  O-Phospho-L-homoserine => L-Threonine. O-Phospho-L-homoserine + H2O <=> L-Threonine + Orthophosphate (R01466, EC 4.2.3.1). Catalysed by threonine synthase: thrC (NF556_15950).
  L-Arogenate => L-Phenylalanine. L-Arogenate <=> L-Phenylalanine + H2O + CO2 (R00691, EC 4.2.1.51). Catalysed by prephenate dehydratase: pheA.
  L-Serine + L-Homocysteine => L-Cystathionine. L-Serine + L-Homocysteine <=> L-Cystathionine + H2O (R01290, EC 4.2.1.22). Catalysed by cystathionine beta-synthase: NF556_12320.
  D-Ribose 5-phosphate => 5-Phospho-alpha-D-ribose 1-diphosphate. ATP + D-Ribose 5-phosphate <=> AMP + 5-Phospho-alpha-D-ribose 1-diphosphate (R01049, EC 2.7.6.1). Catalysed by ribose-phosphate pyrophosphokinase: NF556_17955.
  L-Aspartate 4-semialdehyde => L-2,4-Diaminobutanoate. L-Glutamate + L-Aspartate 4-semialdehyde <=> 2-Oxoglutarate + L-2,4-Diaminobutanoate (R06977, EC 2.6.1.76). Catalysed by diaminobutyrate-2-oxoglutarate transaminase: ectB (NF556_12230).
  3-Methyl-2-oxobutanoic acid => alpha-Isopropylmalate. alpha-Isopropylmalate + CoA <=> Acetyl-CoA + 3-Methyl-2-oxobutanoic acid + H2O (R01213, EC 2.3.3.13). Catalysed by 2-isopropylmalate synthase: leuA (NF556_17495).
  alpha-Isopropylmalate => (2R,3S)-3-Isopropylmalate. (2R,3S)-3-Isopropylmalate <=> alpha-Isopropylmalate (R10170, EC 4.2.1.33). Catalysed by 3-isopropylmalate/(R)-2-methylmalate dehydratase large subunit: leuC; 3-isopropylmalate/(R)-2-methylmalate dehydratase small subunit: leuD.
  (2R,3S)-3-Isopropylmalate => 4-Methyl-2-oxopentanoate. (2R,3S)-3-Isopropylmalate + NAD+ <=> 4-Methyl-2-oxopentanoate + CO2 + NADH + H+ (R10052, EC 1.1.1.85). Catalysed by 3-isopropylmalate dehydrogenase: NF556_17475.
  L-Aspartate <=> Oxaloacetate. L-Aspartate + 2-Oxoglutarate <=> Oxaloacetate + L-Glutamate (R00355, EC 2.6.1.1). Catalysed by aspartate aminotransferase: NF556_04345, NF556_06635.
  L-Glutamate => L-Glutamine. ATP + L-Glutamate + Ammonia <=> ADP + Orthophosphate + L-Glutamine (R00253, EC 6.3.1.2). Catalysed by glutamine synthetase: glnA (NF556_08115), NF556_12185, NF556_15825.
  L-Glutamine => L-Glutamate. 2 L-Glutamate + NADP+ <=> L-Glutamine + 2-Oxoglutarate + NADPH + H+ (R00114, EC 1.4.1.13). Catalysed by glutamate synthase (NADPH) large chain: gltB (NF556_11540); glutamate synthase (NADPH) small chain: NF556_11545.
  L-Threonine <=> Glycine. L-Threonine <=> Glycine + Acetaldehyde (R00751, EC 4.1.2.48). Catalysed by threonine aldolase: NF556_02015, NF556_08535.
  Glycine <=> L-Serine. 5,10-Methylenetetrahydrofolate + Glycine + H2O <=> Tetrahydrofolate + L-Serine (R00945, EC 2.1.2.1). Catalysed by glycine hydroxymethyltransferase: NF556_17335.
  L-Serine => Pyruvate. L-Serine <=> Pyruvate + Ammonia (R00220, EC 4.3.1.19). Catalysed by threonine dehydratase: ilvA.
  2-Oxoglutarate <=> L-Glutamate. L-Alanine + 2-Oxoglutarate <=> Pyruvate + L-Glutamate (R00258, EC 2.6.1.2). Catalysed by alanine-synthesizing transaminase: NF556_14520.
  (S)-1-Pyrroline-5-carboxylate => L-Proline. L-Proline + NAD+ <=> (S)-1-Pyrroline-5-carboxylate + NADH + H+ (R01248, EC 1.5.1.2). Catalysed by pyrroline-5-carboxylate reductase: proC.
  O-Phospho-L-serine => L-Cysteine. O-Phospho-L-serine + Hydrogen sulfide <=> L-Cysteine + Orthophosphate (R07274, EC 2.5.1.47). Catalysed by cysteine synthase: cysK.
  L-Histidinol => L-Histidine. L-Histidinol + 2 NAD+ + H2O <=> L-Histidine + 2 NADH + 2 H+ (R01158, EC 1.1.1.23). Catalysed by histidinol dehydrogenase: hisD.
  L-Leucine <=> 4-Methyl-2-oxopentanoate. L-Leucine + 2-Oxoglutarate <=> 4-Methyl-2-oxopentanoate + L-Glutamate (R01090, EC 2.6.1.42). Catalysed by branched-chain amino acid aminotransferase: NF556_10125, NF556_16975.

## Modules complete in this genome
  Valine/isoleucine biosynthesis, pyruvate => valine / 2-oxobutanoate => isoleucine (M00019)
  Cysteine biosynthesis, serine => cysteine (M00021)
  Histidine biosynthesis, PRPP => histidine (M00026)
  Ectoine biosynthesis, aspartate => ectoine (M00033)
  Citrate cycle, first carbon oxidation, oxaloacetate => 2-oxoglutarate (M00010)
  Glycolysis, core module involving three-carbon compounds (M00002)
  PRPP biosynthesis, ribose-5P => PRPP (M00005)
  Pentose phosphate pathway, non-oxidative phase, fructose-6P => ribose-5P (M00007)
  Proline biosynthesis, glutamate => proline (M00015)
  Methionine biosynthesis, aspartate => homoserine => methionine (M00017)
  Threonine biosynthesis, aspartate => homoserine => threonine (M00018)
  Isoleucine biosynthesis, threonine => 2-oxobutanoate => isoleucine (M00570)
  Leucine biosynthesis, 2-oxoisovalerate => 2-oxoisocaproate (M00432)
  Arginine biosynthesis, ornithine => arginine (M00844)
